# Folate transport and metabolism - Chlamydia trachomatis G/11222
KEGG pathway ctq04981
Organism: Chlamydia trachomatis G/11222 (Prokaryotes > Bacteria > Chlamydiota > Chlamydia)
Projected from a reference pathway through KEGG orthologs, so not all of it need apply to this organism.
Class: Organismal Systems > Digestive system

Genes
  G11222_03435: formyltetrahydrofolate synthetase [K01934; EC 6.3.3.2]
  G11222_03235: dihydrofolate reductase [K00287; EC 1.5.1.3]
  G11222_02240: serine hydroxymethyltransferase [K00600; EC 2.1.2.1]
